Nucleotide excision repair - Actinoplanes sp. SE50/110
KEGG pathway ase03420
Organism: Actinoplanes sp. SE50/110 (Prokaryotes > Bacteria > Actinomycetota > Actinoplanes)
Projected from a reference pathway through KEGG orthologs, so not all of it need apply to this organism.
Class: Genetic Information Processing > Replication and repair

## Genes
  trcF (ACPL_927): transcription-repair coupling factor (superfamily II helicase) [K03723; EC 5.6.2.4]
  uvrA (ACPL_1848): UvrABC system protein [K03701]
  uvrB (ACPL_1834): excinuclease ABC subunit [K03702]
  uvrC (ACPL_1850): UvrABC system protein [K03703]
